A KEGG organism pathway
Organism: Lagenorhynchus albirostris (white-beaked dolphin) (Eukaryotes > Animals > Mammals > Artiodactyla) (part 11 of 13)
Genes are placed on KEGG's reference pathway by orthology. The organism may not use every step.

Further reactions:
Globoside <=> Galactosylgloboside. UDP-D-galactose + Globoside <=> UDP + Galactosylgloboside (R05964, EC 2.4.1.-). Catalysed by beta-1,3-galactosyltransferase 5: B3GALT5.
Galactosylgloboside <=> Monosialylgalactosylgloboside. CMP-N-acetylneuraminate + Galactosylgloboside <=> CMP + Monosialylgalactosylgloboside (R05967, EC 2.4.3.2). Catalysed by beta-galactoside alpha-2,3-sialyltransferase (sialyltransferase 4A): ST3GAL1; beta-galactoside alpha-2,3-sialyltransferase (sialyltransferase 4B): ST3GAL2.
Monosialylgalactosylgloboside <=> V3(NeuAc)2-Gb5Cer. Monosialylgalactosylgloboside + CMP-N-acetylneuraminate <=> V3(NeuAc)2-Gb5Cer + CMP (R13175, EC 2.4.3.8). Catalysed by alpha-N-acetylneuraminate alpha-2,8-sialyltransferase (sialyltransferase 8A): ST8SIA1.
Globoside <=> IV4-alpha-Gal-Gb4Cer. UDP-D-galactose + Globoside <=> UDP + IV4-alpha-Gal-Gb4Cer (R11376, EC 2.4.1.228). Catalysed by lactosylceramide 4-alpha-galactosyltransferase: A4GALT.
IV4-alpha-Gal-Gb4Cer <=> NORint. UDP-N-acetyl-D-galactosamine + IV4-alpha-Gal-Gb4Cer <=> UDP + NORint (R11379, EC 2.4.1.79). Catalysed by galactosylgalactosylglucosylceramide beta-D-acetylgalactosaminyltransferase: B3GALNT1.
NORint <=> NOR2 antigen. UDP-D-galactose + NORint <=> UDP + NOR2 antigen (R11377, EC 2.4.1.228). Catalysed by lactosylceramide 4-alpha-galactosyltransferase: A4GALT.
Lactosylceramide <=> iGb3-Cer. UDP-D-galactose + Lactosylceramide <=> UDP + iGb3-Cer (R11320, EC 2.4.1.87). Catalysed by alpha-1,3-galactosyltransferase 2: A3GALT2 (132515571).
GM3 <=> GM2. UDP-N-acetyl-D-galactosamine + GM3 <=> UDP + GM2 (R05939, EC 2.4.1.92). Catalysed by (N-Acetylneuraminyl)-galactosylglucosylceramide N-acetylgalactosaminyltransferase: B4GALNT1 (132529377).
GM2 <=> GM1. UDP-D-galactose + GM2 <=> UDP + GM1 (R05941, EC 2.4.1.62). Catalysed by ganglioside galactosyltransferase: B3GALT4 (132527235).
GM1 <=> GD1a. CMP-N-acetylneuraminate + GM1 <=> CMP + GD1a (R05942, EC 2.4.3.2). Catalysed by beta-galactoside alpha-2,3-sialyltransferase (sialyltransferase 4A): ST3GAL1; beta-galactoside alpha-2,3-sialyltransferase (sialyltransferase 4B): ST3GAL2.
GD1a <=> GT1a. CMP-N-acetylneuraminate + GD1a <=> CMP + GT1a (R05943, EC 2.4.3.-). Catalysed by alpha-N-acetyl-neuraminate alpha-2,8-sialyltransferase (sialyltransferase 8E): ST8SIA5.
GM2 <=> GM1. GM1 + H2O <=> GM2 + D-Galactose (R06010, EC 3.2.1.23). Catalysed by beta-galactosidase: GLB1.
GM3 <=> GM2. GM2 + H2O <=> GM3 + N-Acetyl-D-galactosamine (R06004, EC 3.2.1.52). Catalysed by hexosaminidase: HEXB, HEXA.
GD3 <=> GD2. UDP-N-acetyl-D-galactosamine + GD3 <=> UDP + GD2 (R05946, EC 2.4.1.92). Catalysed by (N-Acetylneuraminyl)-galactosylglucosylceramide N-acetylgalactosaminyltransferase: B4GALNT1.
GD2 <=> GD1b. UDP-D-galactose + GD2 <=> UDP + GD1b (R05948, EC 2.4.1.62). Catalysed by ganglioside galactosyltransferase: B3GALT4.
GD1b <=> GT1b. CMP-N-acetylneuraminate + GD1b <=> CMP + GT1b (R05949, EC 2.4.3.2). Catalysed by beta-galactoside alpha-2,3-sialyltransferase (sialyltransferase 4A): ST3GAL1; beta-galactoside alpha-2,3-sialyltransferase (sialyltransferase 4B): ST3GAL2.
GT1b <=> GQ1b. CMP-N-acetylneuraminate + GT1b <=> CMP + GQ1b (R05950, EC 2.4.99.-). Catalysed by alpha-N-acetyl-neuraminate alpha-2,8-sialyltransferase (sialyltransferase 8E): ST8SIA5.
GT3 <=> GT2. UDP-N-acetyl-D-galactosamine + GT3 <=> UDP + GT2 (R05952, EC 2.4.1.92). Catalysed by (N-Acetylneuraminyl)-galactosylglucosylceramide N-acetylgalactosaminyltransferase: B4GALNT1.
GT2 <=> GT1c. UDP-D-galactose + GT2 <=> UDP + GT1c (R05953, EC 2.4.1.62). Catalysed by ganglioside galactosyltransferase: B3GALT4.
Choline phosphate <=> Choline. Choline phosphate + H2O <=> Choline + Orthophosphate (R06871, EC 3.1.3.75). Catalysed by phosphoethanolamine/phosphocholine phosphatase: PHOSPHO1 (132511672).
Phosphatidylethanolamine <=> Phosphatidate. Phosphatidylethanolamine + H2O <=> Ethanolamine + Phosphatidate (R02051, EC 3.1.4.4). Catalysed by phospholipase D1/2: PLD2, PLD1; phospholipase D3/4: PLD3, PLD4.
Phosphatidylethanolamine <=> Phosphatidylserine. Phosphatidylethanolamine + L-Serine <=> Phosphatidylserine + Ethanolamine (R07376, EC 2.7.8.29). Catalysed by phosphatidylserine synthase 2: PTDSS2 (132525940).
CDP-diacylglycerol <=> Phosphatidylglycerophosphate. CDP-diacylglycerol + sn-Glycerol 3-phosphate <=> CMP + Phosphatidylglycerophosphate (R01801, EC 2.7.8.5). Catalysed by CDP-diacylglycerol---glycerol-3-phosphate 3-phosphatidyltransferase: PGS1 (132511532).
CDP-diacylglycerol + Phosphatidylglycerol <=> Cardiolipin. Phosphatidylglycerol + CDP-diacylglycerol <=> Cardiolipin + CMP (R02030, EC 2.7.8.41). Catalysed by cardiolipin synthase (CMP-forming): CRLS1 (132505561).
D-Glucose 6-phosphate <=> D-Glucose. ATP + D-Glucose <=> ADP + D-Glucose 6-phosphate (R00299, EC 2.7.1.1, 2.7.1.2). Catalysed by hexokinase: HK1, HKDC1, HK3, HK2; glucokinase: GCK.
D-Glucose 6-phosphate <=> D-Glucose. D-Glucose 6-phosphate + H2O <=> D-Glucose + Orthophosphate (R00303, EC 3.1.3.9). Catalysed by glucose-6-phosphatase: G6PC3, G6PC1, G6PC2.
D-Glucose 6-phosphate <=> D-Fructose 6-phosphate (R00771, EC 5.3.1.9). Catalysed by glucose-6-phosphate isomerase: GPI.
D-Glucose 6-phosphate <=> 1D-myo-Inositol 3-phosphate (R07324, EC 5.5.1.4). Catalysed by myo-inositol-1-phosphate synthase: ISYNA1 (132517471).
D-Ornithine <=> 5-Amino-2-oxopentanoic acid. D-Ornithine + H2O + Oxygen <=> 5-Amino-2-oxopentanoic acid + Ammonia + Hydrogen peroxide (R02457, EC 1.4.3.3). Catalysed by D-amino-acid oxidase: DAO.
Lactosylceramide <=> Glucosylceramide. Lactosylceramide + H2O <=> Glucosylceramide + D-Galactose (R03355, EC 3.2.1.23). Catalysed by beta-galactosidase: GLB1.
Lactosylceramide <=> GA2. UDP-N-acetyl-D-galactosamine + Lactosylceramide <=> UDP + GA2 (R05938, EC 2.4.1.92). Catalysed by (N-Acetylneuraminyl)-galactosylglucosylceramide N-acetylgalactosaminyltransferase: B4GALNT1.
GA2 <=> Asialo-GM1. UDP-D-galactose + GA2 <=> UDP + Asialo-GM1 (R05956, EC 2.4.1.62). Catalysed by ganglioside galactosyltransferase: B3GALT4.
Asialo-GM1 <=> GM1b. CMP-N-acetylneuraminate + Asialo-GM1 <=> CMP + GM1b (R05957, EC 2.4.3.2). Catalysed by beta-galactoside alpha-2,3-sialyltransferase (sialyltransferase 4A): ST3GAL1; beta-galactoside alpha-2,3-sialyltransferase (sialyltransferase 4B): ST3GAL2.
GM1b <=> GD1c. CMP-N-acetylneuraminate + GM1b <=> CMP + GD1c (R05958). Catalysed by alpha-N-acetyl-neuraminate alpha-2,8-sialyltransferase (sialyltransferase 8E): ST8SIA5.
Lactosylceramide <=> Lactosylceramide sulfate. 3'-Phosphoadenylyl sulfate + Lactosylceramide <=> Adenosine 3',5'-bisphosphate + Lactosylceramide sulfate (R12960, EC 2.8.2.11). Catalysed by galactosylceramide sulfotransferase: GAL3ST1.
Lactosylceramide sulfate <=> Gangliotriaosylceramide-II3 sulfate. UDP-N-acetyl-D-galactosamine + Lactosylceramide sulfate <=> UDP + Gangliotriaosylceramide-II3 sulfate (R12962, EC 2.4.1.92). Catalysed by (N-Acetylneuraminyl)-galactosylglucosylceramide N-acetylgalactosaminyltransferase: B4GALNT1.
Lactosylceramide sulfate <=> Gangliotriaosylceramide-II3 sulfate. Gangliotriaosylceramide-II3 sulfate + H2O <=> Lactosylceramide sulfate + N-Acetyl-D-galactosamine (R12963, EC 3.2.1.52). Catalysed by hexosaminidase: HEXB, HEXA.
Lactosylceramide <=> Lactosylceramide sulfate. Lactosylceramide sulfate + H2O <=> Lactosylceramide + Sulfate (R12961, EC 3.1.6.8). Catalysed by arylsulfatase A: ARSA.
Glutathione <=> Cys-Gly. Glutathione + H2O <=> Cys-Gly + L-Glutamate (R00494, EC 3.4.19.13). Catalysed by gamma-glutamyltranspeptidase / glutathione hydrolase: GGT7 (132505792); gamma-glutamyltranspeptidase / glutathione hydrolase / leukotriene-C4 hydrolase: GGT5 (132504344), GGT1 (132504345).
Cys-Gly <=> Glycine + L-Cysteine. Cys-Gly + H2O <=> L-Cysteine + Glycine (R00899, EC 3.4.11.1, 3.4.11.2). Catalysed by aminopeptidase N: ANPEP (132525672); cytosol aminopeptidase: LAP3 (132519936).
Glutathione <=> (5-L-Glutamyl)-L-amino acid. Glutathione + L-Amino acid <=> Cys-Gly + (5-L-Glutamyl)-L-amino acid (R01262, EC 2.3.2.2). Catalysed by gamma-glutamyltranspeptidase / glutathione hydrolase: GGT7; gamma-glutamyltranspeptidase / glutathione hydrolase / leukotriene-C4 hydrolase: GGT5, GGT1.
(5-L-Glutamyl)-L-amino acid <=> 5-Oxoproline. (5-L-Glutamyl)-L-amino acid <=> 5-Oxoproline + L-Amino acid (R03749, EC 4.3.2.9). Catalysed by gamma-glutamylcyclotransferase: GGCT.
Glutathione <=> R-S-Glutathione. RX + Glutathione <=> Halide + R-S-Glutathione (R03522, EC 2.5.1.18). Catalysed by prostaglandin-H2 D-isomerase / glutathione transferase: HPGDS (132519183); glutathione S-transferase kappa 1: GSTK1 (132524500); glutathione transferase: LANCL1 (132522124).
R-S-Glutathione <=> R-S-Cysteinylglycine. R-S-Glutathione + H2O <=> R-S-Cysteinylglycine + L-Glutamate (R03916, EC 2.3.2.2). Catalysed by gamma-glutamyltranspeptidase / glutathione hydrolase: GGT7; gamma-glutamyltranspeptidase / glutathione hydrolase / leukotriene-C4 hydrolase: GGT5, GGT1.
R-S-Cysteinylglycine <=> S-Substituted L-cysteine. R-S-Cysteinylglycine + H2O <=> S-Substituted L-cysteine + Glycine (R04951, EC 3.4.11.1, 3.4.11.2). Catalysed by aminopeptidase N: ANPEP; cytosol aminopeptidase: LAP3.
S-Substituted L-cysteine <=> S-Substituted N-acetyl-L-cysteine. Acetyl-CoA + S-Substituted L-cysteine <=> CoA + S-Substituted N-acetyl-L-cysteine (R04950, EC 2.3.1.80). Catalysed by N-acetyltransferase 8: NAT8 (132531935).
Glutathione disulfide <=> Glutathione. 2 Glutathione + NADP+ <=> Glutathione disulfide + NADPH + H+ (R00115, EC 1.8.1.7). Catalysed by glutathione reductase (NADPH): GSR (132512649).
Glutathione <=> 5-Oxoproline + Cys-Gly. Glutathione <=> Cys-Gly + 5-Oxoproline (R11861, EC 4.3.2.7). Catalysed by glutathione-specific gamma-glutamylcyclotransferase: CHAC1 (132519619), CHAC2 (132531457).
Glutathione disulfide <=> Glutathione. Hydrogen peroxide + 2 Glutathione <=> Glutathione disulfide + 2 H2O (R00274, EC 1.11.1.9). Catalysed by glutathione peroxidase: GPX7 (132516186), GPX3 (132517229), GPX8 (132518059), GPX6 (132527592), GPX1 (132528013), GPX2 (132529810).
Glutathione disulfide <=> Glutathione. Lipid hydroperoxide + 2 Glutathione <=> Lipid + Glutathione disulfide + 2 H2O (R03167, EC 1.11.1.12). Catalysed by phospholipid-hydroperoxide glutathione peroxidase: GPX4 (132518766).
Glutathione disulfide <=> Glutathione. 2 Glutathione + ROOH <=> Glutathione disulfide + H2O + ROH (R12578, EC 1.11.1.27). Catalysed by peroxiredoxin 6: PRDX6, 132521587.
Lc4Cer <=> 3'-isoLM1. CMP-N-acetylneuraminate + Lc4Cer <=> CMP + 3'-isoLM1 (R06153, EC 2.4.3.6). Catalysed by N-acetyllactosaminide alpha-2,3-sialyltransferase (sialyltransferase 6): ST3GAL3 (132514853); beta-galactoside alpha-2,3-sialyltransferase (sialyltransferase 4C): ST3GAL4 (132526429).
Lc4Cer <=> IV2Fuc-Lc4Cer. GDP-L-fucose + Lc4Cer <=> GDP + IV2Fuc-Lc4Cer (R06156, EC 2.4.1.69). Catalysed by galactoside 2-L-fucosyltransferase 1/2: FUT2 (132509443), 132509444, FUT1 (132509744).
Lc4Cer <=> (Gal)3 (Glc)1 (GlcNAc)1 (Cer)1. UDP-D-galactose + Lc4Cer <=> UDP + G00038 (R06169, EC 2.4.1.87). Catalysed by N-acetyllactosaminide 3-alpha-galactosyltransferase: GGTA1 (132523387).
(Gal)3 (Glc)1 (GlcNAc)1 (Cer)1 <=> Type IB glycolipid. GDP-L-fucose + G00038 <=> GDP + Type IB glycolipid (R06170, EC 2.4.1.69). Catalysed by galactoside 2-L-fucosyltransferase 1/2: FUT2, 132509444, FUT1.
Paragloboside <=> nLc5Cer. UDP-N-acetyl-D-glucosamine + Paragloboside <=> UDP + nLc5Cer (R05975, EC 2.4.1.149). Catalysed by N-acetyllactosaminide beta-1,3-N-acetylglucosaminyltransferase: B3GNT2 (132531532).
nLc5Cer <=> nLc6Cer. UDP-D-galactose + nLc5Cer <=> UDP + nLc6Cer (R06033, EC 2.4.1.-). Catalysed by beta-1,4-galactosyltransferase 1: B4GALT1; beta-1,4-galactosyltransferase 3: B4GALT3; beta-1,4-galactosyltransferase 4: B4GALT4.
nLc6Cer <=> (Gal)3 (Glc)1 (GlcNAc)3 (Cer)1. UDP-N-acetyl-D-glucosamine + nLc6Cer <=> UDP + G00077 (R06189, EC 2.4.1.150). Catalysed by N-acetyllactosaminide beta-1,6-N-acetylglucosaminyltransferase: GCNT2 (132527715).
Paragloboside <=> IV3Gala-nLc4-Cer. UDP-D-galactose + Paragloboside <=> UDP + IV3Gala-nLc4-Cer (R05978, EC 2.4.1.87). Catalysed by N-acetyllactosaminide 3-alpha-galactosyltransferase: GGTA1.
IV3Gala-nLc4-Cer <=> Type II B antigen. GDP-L-fucose + IV3Gala-nLc4-Cer <=> GDP + Type II B antigen (R06027, EC 2.4.1.-). Catalysed by galactoside 2-L-fucosyltransferase 1/2: FUT2, 132509444, FUT1.
Paragloboside <=> IV2Fuc-nLc4Cer. GDP-L-fucose + Paragloboside <=> GDP + IV2Fuc-nLc4Cer (R06024, EC 2.4.1.69). Catalysed by galactoside 2-L-fucosyltransferase 1/2: FUT2, 132509444, FUT1.
IV2Fuc-nLc4Cer <=> III3,IV2Fuc-nLc4Cer. GDP-L-fucose + IV2Fuc-nLc4Cer <=> GDP + III3,IV2Fuc-nLc4Cer (R06095, EC 2.4.1.152). Catalysed by 4-galactosyl-N-acetylglucosaminide 3-alpha-L-fucosyltransferase: FUT9 (132530816).
Paragloboside <=> III3Fuc-nLc4Cer. GDP-L-fucose + Paragloboside <=> GDP + III3Fuc-nLc4Cer (R06025, EC 2.4.1.152). Catalysed by 4-galactosyl-N-acetylglucosaminide 3-alpha-L-fucosyltransferase: FUT9.
Paragloboside <=> IV4Gala-nLc4-Cer. UDP-D-galactose + Paragloboside <=> UDP + IV4Gala-nLc4-Cer (R11375, EC 2.4.1.228). Catalysed by lactosylceramide 4-alpha-galactosyltransferase: A4GALT.
Paragloboside <=> PX2. UDP-N-acetyl-D-galactosamine + Paragloboside <=> UDP + PX2 (R11378, EC 2.4.1.79). Catalysed by galactosylgalactosylglucosylceramide beta-D-acetylgalactosaminyltransferase: B3GALNT1.
L-Fucose <=> L-Fucono-1,5-lactone. L-Fucose + NAD+ <=> L-Fucono-1,5-lactone + NADH + H+ (R08926, EC 1.1.1.122). Catalysed by D-threo-aldose 1-dehydrogenase: HSD17B14.
Dolichyl diphosphate <=> Dolichyl phosphate. Dolichyl diphosphate + H2O <=> Dolichyl phosphate + Orthophosphate (R01004, EC 3.6.1.43). Catalysed by dolichyldiphosphatase: DOLPP1 (132523294).
Peptide <=> L-Proline. Peptide + H2O <=> L-Proline + Peptide (R00135, EC 3.4.11.5). Catalysed by cytosol aminopeptidase: LAP3.
Pyridoxal <=> Pyridoxal phosphate. Pyridoxal phosphate + H2O <=> Pyridoxal + Orthophosphate (R00173, EC 3.1.3.74). Catalysed by pyridoxal phosphate phosphatase PHOSPHO2: PHOSPHO2.
P1,P3-Bis(5'-adenosyl) triphosphate <=> ADP. P1,P3-Bis(5'-adenosyl) triphosphate + H2O <=> ADP + AMP (R00187, EC 3.6.1.29). Catalysed by bis(5'-adenosyl)-triphosphatase: FHIT (132527982); ectonucleotide pyrophosphatase/phosphodiesterase family member 4: ENPP4 (132527402).
4-Hydroxy-2-oxoglutarate <=> Glyoxylate. 4-Hydroxy-2-oxoglutarate <=> Pyruvate + Glyoxylate (R00470, EC 4.1.3.16). Catalysed by 4-hydroxy-2-oxoglutarate aldolase: HOGA1.
L-Asparagine <=> L-Aspartate. L-Asparagine + H2O <=> L-Aspartate + Ammonia (R00485, EC 3.5.1.1). Catalysed by L-asparaginase / beta-aspartyl-peptidase: ASRGL1 (132525738).
L-Asparagine <=> L-Aspartate. ATP + L-Aspartate + L-Glutamine + H2O <=> AMP + Diphosphate + L-Asparagine + L-Glutamate (R00578, EC 6.3.5.4). Catalysed by asparagine synthase (glutamine-hydrolysing): ASNS (132524735).
ITP <=> IDP. ITP + H2O <=> IDP + Orthophosphate (R00719, EC 3.6.1.5). Catalysed by apyrase: ENTPD1, ENTPD3.
IDP <=> IMP. IDP + H2O <=> IMP + Orthophosphate (R00961, EC 3.6.1.5, 3.6.1.6, 3.6.1.64). Catalysed by apyrase: ENTPD1, ENTPD3; ectonucleoside triphosphate diphosphohydrolase 5/6: ENTPD6, ENTPD5; ectonucleoside triphosphate diphosphohydrolase 4: ENTPD4; U8 snoRNA-decapping enzyme: NUDT16 (132520445).
ITP <=> IMP. ITP + H2O <=> IMP + Diphosphate (R00720, EC 3.6.1.66). Catalysed by XTP/dITP diphosphohydrolase: ITPA.
ITP <=> IDP. ATP + IDP <=> ADP + ITP (R00722, EC 2.7.4.6). Catalysed by nucleoside-diphosphate kinase: NME3, NME4, 132511501, NME1, NME6; adenylate/nucleoside-diphosphate kinase: AK9.
Ethanol <=> Acetaldehyde. Ethanol + NADP+ <=> Acetaldehyde + NADPH + H+ (R00746, EC 1.1.1.2). Catalysed by alcohol dehydrogenase (NADP+): AKR1A1.
Ethanol <=> Acetaldehyde. Ethanol + NAD+ <=> Acetaldehyde + NADH + H+ (R00754, EC 1.1.1.1). Catalysed by alcohol dehydrogenase 1/7: 132519656, ADH7; alcohol dehydrogenase 4: 132519593.
D-Sorbitol <=> D-Fructose. D-Sorbitol + NAD+ <=> D-Fructose + NADH + H+ (R00875, EC 1.1.1.14). Catalysed by L-iditol 2-dehydrogenase: SORD.
beta-Alanyl-L-arginine <=> beta-Alanine. ATP + L-Arginine + beta-Alanine <=> ADP + Orthophosphate + beta-Alanyl-L-arginine (R00912, EC 6.3.2.11). Catalysed by carnosine synthase: CARNS1.
P1,P4-Bis(5'-uridyl) tetraphosphate <=> UTP. P1,P4-Bis(5'-uridyl) tetraphosphate + H2O <=> UTP + UMP (R00969, EC 3.6.1.17). Catalysed by bis(5'-nucleosidyl)-tetraphosphatase: NUDT2.
Dolichyl phosphate D-mannose <=> GDP-mannose + Dolichyl phosphate. GDP-mannose + Dolichyl phosphate <=> GDP + Dolichyl phosphate D-mannose (R01009, EC 2.4.1.83). Catalysed by dolichol-phosphate mannosyltransferase: DPM1 (132506078); dolichol phosphate-mannose biosynthesis regulatory protein: DPM2; dolichol-phosphate mannosyltransferase subunit 3: DPM3 (132515936).
D-Ribose <=> D-Ribose 5-phosphate. ATP + D-Ribose <=> ADP + D-Ribose 5-phosphate (R01051, EC 2.7.1.15). Catalysed by ribokinase: RBKS (132531773).
ADP-ribose <=> D-Ribose 5-phosphate. ADP-ribose + H2O <=> AMP + D-Ribose 5-phosphate (R01054, EC 3.6.1.13, 3.6.1.53). Catalysed by manganese-dependent ADP-ribose/CDP-alcohol diphosphatase: ADPRM (132511889); ADP-ribose diphosphatase / 8-oxo-dGDP phosphatase / ADP-D-ribose pyrophosphorylase: NUDT5 (132526252); ADP-ribose diphosphatase: NUDT9 (132519627).
Histamine <=> L-Histidine. L-Histidine <=> Histamine + CO2 (R01167, EC 4.1.1.22). Catalysed by histidine decarboxylase: HDC (132531384).
P1,P4-Bis(5'-guanosyl) tetraphosphate <=> GTP. P1,P4-Bis(5'-guanosyl) tetraphosphate + H2O <=> GTP + GMP (R01232, EC 3.6.1.17). Catalysed by bis(5'-nucleosidyl)-tetraphosphatase: NUDT2.
2-Oxosuccinamate <=> Oxaloacetate. 2-Oxosuccinamate + H2O <=> Oxaloacetate + Ammonia (R00348, EC 3.5.1.3). Catalysed by omega-amidase: NIT2.
Acyl-[acyl-carrier protein] <=> trans-2,3-Dehydroacyl-[acyl-carrier protein]. Acyl-[acyl-carrier protein] + NADP+ <=> trans-2,3-Dehydroacyl-[acyl-carrier protein] + NADPH + H+ (R01404, EC 1.3.1.-). Catalysed by fatty acid synthase, animal type: FASN; mitochondrial enoyl-[acyl-carrier protein] reductase / trans-2-enoyl-CoA reductase: MECR.
D-Xylose <=> Xylitol. Xylitol + NADP+ <=> D-Xylose + NADPH + H+ (R01431, EC 1.1.1.21). Catalysed by aldehyde reductase: AKR1B1.
Cob(I)alamin <=> Cobamide coenzyme. ATP + Cob(I)alamin <=> Triphosphate + Cobamide coenzyme (R01492, EC 2.5.1.17). Catalysed by cob(I)alamin adenosyltransferase: MMAB.
Deoxycytidine <=> dCMP. dCMP + H2O <=> Deoxycytidine + Orthophosphate (R01664, EC 3.1.3.5, 3.1.3.89). Catalysed by 5'-nucleotidase: NT5C2, NT5M, NT5C, NT5C1A, NT5C1B, NT5DC4; 5'-deoxynucleotidase: HDDC2, 132531388; 5'-nucleotidase: NT5E.
Deoxycytidine <=> dCMP. ATP + Deoxycytidine <=> ADP + dCMP (R01666, EC 2.7.1.74). Catalysed by deoxycitidine/deoxyadenosine/deoxyguanosine kinase: DCK.
Butanoic acid <=> Butanoyl-CoA. ATP + Butanoic acid + CoA <=> AMP + Diphosphate + Butanoyl-CoA (R01176, EC 6.2.1.2). Catalysed by medium-chain acyl-CoA synthetase: ACSM3 (132505806).
Pyridoxal <=> 4-Pyridoxate. Pyridoxal + Oxygen + H2O <=> 4-Pyridoxate + Hydrogen peroxide (R01709, EC 1.2.3.1). Catalysed by aldehyde oxidase: 132521513, AOX1.
Pyridoxal <=> Pyridoxamine. Pyridoxamine + H2O + Oxygen <=> Pyridoxal + Ammonia + Hydrogen peroxide (R01710, EC 1.4.3.5). Catalysed by pyridoxamine 5'-phosphate oxidase: PNPO.
Pyridoxal <=> Pyridoxine. Pyridoxine + Oxygen <=> Pyridoxal + Hydrogen peroxide (R01711, EC 1.4.3.5). Catalysed by pyridoxamine 5'-phosphate oxidase: PNPO.
(R)-S-Lactoylglutathione <=> (R)-Lactate. (R)-S-Lactoylglutathione + H2O <=> Glutathione + (R)-Lactate (R01736, EC 3.1.2.6). Catalysed by hydroxyacylglutathione hydrolase: HAGH (132505591).
D-Sorbitol <=> alpha-D-Glucose. D-Sorbitol + NADP+ <=> alpha-D-Glucose + NADPH + H+ (R01787, EC 1.1.1.21). Catalysed by aldehyde reductase: AKR1B1.
Sedoheptulose <=> Sedoheptulose 7-phosphate. ATP + Sedoheptulose <=> ADP + Sedoheptulose 7-phosphate (R01844, EC 2.7.1.14). Catalysed by sedoheptulokinase: SHPK (132511598).
D-Glucosamine <=> D-Glucosamine 6-phosphate. ATP + D-Glucosamine <=> ADP + D-Glucosamine 6-phosphate (R01961, EC 2.7.1.1). Catalysed by hexokinase: HK1, HKDC1, HK3, HK2.
Histamine <=> Imidazole-4-acetaldehyde. Histamine + Oxygen + H2O <=> Imidazole-4-acetaldehyde + Ammonia + Hydrogen peroxide (R02150, EC 1.4.3.22). Catalysed by diamine oxidase: AOC1.
Imidazole-4-acetaldehyde <=> Imidazole-4-acetate. Imidazole-4-acetaldehyde + NAD+ + H2O <=> Imidazole-4-acetate + NADH + H+ (R04065, EC 1.2.1.3). Catalysed by aldehyde dehydrogenase (NAD+): ALDH2, ALDH3A2, ALDH1B1; aldehyde dehydrogenase family 9 member A1: ALDH9A1; aldehyde dehydrogenase family 7 member A1: ALDH7A1.
Histamine <=> N-Methylhistamine. S-Adenosyl-L-methionine + Histamine <=> S-Adenosyl-L-homocysteine + N-Methylhistamine (R02155, EC 2.1.1.8). Catalysed by histamine N-methyltransferase: HNMT (132521854), 132529213.
N-Methylhistamine <=> Methylimidazole acetaldehyde. N-Methylhistamine + H2O + Oxygen <=> Methylimidazole acetaldehyde + Ammonia + Hydrogen peroxide (R04674, EC 1.4.3.22, 1.4.3.4). Catalysed by monoamine oxidase: MAOB, 132513658; diamine oxidase: AOC1.
Methylimidazole acetaldehyde <=> Methylimidazoleacetic acid. Methylimidazole acetaldehyde + NAD+ + H2O <=> Methylimidazoleacetic acid + NADH + H+ (R04996, EC 1.2.1.5). Catalysed by aldehyde dehydrogenase (NAD(P)+): ALDH3A1, ALDH3B1, ALDH3B2.
5alpha-Pregnane-3,20-dione <=> Progesterone. 5alpha-Pregnane-3,20-dione + NADP+ <=> Progesterone + NADPH + H+ (R02208, EC 1.3.1.22). Catalysed by 3-oxo-5-alpha-steroid 4-dehydrogenase 1: SRD5A1; 3-oxo-5-alpha-steroid 4-dehydrogenase 2: SRD5A2; 3-oxo-5-alpha-steroid 4-dehydrogenase 3 / polyprenol reductase: SRD5A3, 132531554.
Prostaglandin H2 <=> Prostaglandin G2. Prostaglandin H2 + Acceptor + H2O <=> Prostaglandin G2 + Reduced acceptor (R00073, EC 1.14.99.1). Catalysed by prostaglandin-endoperoxide synthase 1: PTGS1 (132523378); prostaglandin-endoperoxide synthase 2: PTGS2 (132509866).
Prostaglandin G2 <=> Arachidonate. Arachidonate + 2 Oxygen <=> Prostaglandin G2 (R01590, EC 1.14.99.1). Catalysed by prostaglandin-endoperoxide synthase 1: PTGS1; prostaglandin-endoperoxide synthase 2: PTGS2.
Arachidonate <=> Phosphatidylcholine. Phosphatidylcholine + H2O <=> 1-Acyl-sn-glycero-3-phosphocholine + Arachidonate (R01317, EC 3.1.1.4). Catalysed by secretory phospholipase A2: PLA2G3, PLA2G1B, 132505565, PLA2G12B, PLA2G5, 132515160, PLA2G2D, PLA2G2F, PLA2G12A, 132519645; phospholipase B1, membrane-associated: PLB1; cytosolic phospholipase A2: PLA2G4A, 132519755, PLA2G4E, PLA2G4F, PLA2G4D; calcium-independent phospholipase A2: PLA2G6; HRAS-like suppressor 3: 132525704.
Arachidonate <=> 12(S)-HPETE. Arachidonate + Oxygen <=> 12(S)-HPETE (R01596, EC 1.13.11.31). Catalysed by arachidonate 12-lipoxygenase: ALOX12 (132510728).
12(S)-HPETE <=> Hepoxilin A3 (R07039, EC 5.4.4.7). Catalysed by hydroperoxy icosatetraenoate dehydratase/isomerase: 132511475.
12(S)-HPETE <=> Hepoxilin B3 (R07040, EC 5.4.4.7). Catalysed by hydroperoxy icosatetraenoate dehydratase/isomerase: 132511475.
Arachidonate <=> 14,15-EET. Arachidonate + Oxygen + NADPH + H+ <=> 14,15-EET + NADP+ + H2O (R07048, EC 1.14.14.1). Catalysed by cytochrome P450 family 2 subfamily J: 132516158.
14,15-EET <=> 14,15-DHET. 14,15-EET + H2O <=> 14,15-DHET (R07108, EC 3.3.2.10). Catalysed by soluble epoxide hydrolase / lipid-phosphate phosphatase: EPHX2.
Arachidonate <=> 11,12-EET. Arachidonate + Oxygen + NADPH + H+ <=> 11,12-EET + NADP+ + H2O (R07050, EC 1.14.14.1). Catalysed by cytochrome P450 family 2 subfamily J: 132516158.
11,12-EET <=> 11,12-DHET. 11,12-EET + H2O <=> 11,12-DHET (R07109, EC 3.3.2.10). Catalysed by soluble epoxide hydrolase / lipid-phosphate phosphatase: EPHX2.
Arachidonate <=> 8,9-EET. Arachidonate + Oxygen + NADPH + H+ <=> 8,9-EET + NADP+ + H2O (R07051, EC 1.14.14.1). Catalysed by cytochrome P450 family 2 subfamily J: 132516158.
8,9-EET <=> 8,9-DHET. 8,9-EET + H2O <=> 8,9-DHET (R07110, EC 3.3.2.10). Catalysed by soluble epoxide hydrolase / lipid-phosphate phosphatase: EPHX2.
Arachidonate <=> 5,6-EET. Arachidonate + Oxygen + NADPH + H+ <=> 5,6-EET + NADP+ + H2O (R07052, EC 1.14.14.1). Catalysed by cytochrome P450 family 2 subfamily J: 132516158.
5,6-EET <=> 5,6-DHET. 5,6-EET + H2O <=> 5,6-DHET (R07111, EC 3.3.2.10). Catalysed by soluble epoxide hydrolase / lipid-phosphate phosphatase: EPHX2.
Arachidonate <=> 8(S)-HPETE. Arachidonate + Oxygen <=> 8(S)-HPETE (R07053, EC 1.13.11.-). Catalysed by arachidonate 15-lipoxygenase (second type) / 8-lipoxygenase (S-type): ALOX15B (132510931).
Prostaglandin H2 <=> Prostaglandin I2 (R02267, EC 5.3.99.4). Catalysed by prostacyclin synthase: PTGIS (132506065).
Prostaglandin D2 <=> Prostaglandin H2. Prostaglandin H2 <=> Prostaglandin D2 (R02266, EC 5.3.99.2). Catalysed by prostaglandin-H2 D-isomerase: PTGDS (132522709); prostaglandin-H2 D-isomerase / glutathione transferase: HPGDS.
Thromboxane A2 <=> Prostaglandin H2. Prostaglandin H2 <=> Thromboxane A2 (R02268, EC 5.3.99.5). Catalysed by thromboxane-A synthase: TBXAS1 (132524521).
Nicotinamide-beta-riboside <=> Nicotinamide. Nicotinamide-beta-riboside + Orthophosphate <=> Nicotinamide + alpha-D-Ribose 1-phosphate (R02294, EC 2.4.2.1). Catalysed by purine-nucleoside phosphorylase: PNP.
Nicotinamide-beta-riboside <=> Nicotinamide D-ribonucleotide. Nicotinamide D-ribonucleotide + H2O <=> Nicotinamide-beta-riboside + Orthophosphate (R02323, EC 3.1.3.5). Catalysed by 5'-nucleotidase: NT5C2, NT5M, NT5C, NT5C1A, NT5C1B, NT5DC4; 5'-nucleotidase: NT5E.
Nicotinamide D-ribonucleotide <=> NAD+. NAD+ + H2O <=> AMP + Nicotinamide D-ribonucleotide (R00103, EC 3.6.1.22, 3.6.1.9). Catalysed by ectonucleotide pyrophosphatase/phosphodiesterase family member 1/3: ENPP1, ENPP3; NAD+ diphosphatase: NUDT13, NUDT12.
Nicotinamide D-ribonucleotide <=> NAD+. ATP + Nicotinamide D-ribonucleotide <=> Diphosphate + NAD+ (R00137, EC 2.7.7.1, 2.7.7.18). Catalysed by nicotinamide mononucleotide adenylyltransferase: NMNAT2, NMNAT1, NMNAT3.
Nicotinamide D-ribonucleotide <=> Nicotinamide. Nicotinamide D-ribonucleotide + Diphosphate <=> Nicotinamide + 5-Phospho-alpha-D-ribose 1-diphosphate (R01271, EC 2.4.2.12). Catalysed by nicotinamide phosphoribosyltransferase: NAMPT (132524822).
Nicotinamide-beta-riboside <=> Nicotinamide D-ribonucleotide. ATP + Nicotinamide-beta-riboside <=> ADP + Nicotinamide D-ribonucleotide (R02324, EC 2.7.1.22). Catalysed by nicotinamide/nicotinate riboside kinase: NMRK2, NMRK1.
Bilirubin <=> Biliverdin. Bilirubin + NAD+ <=> Biliverdin + NADH + H+ (R02391, EC 1.3.1.24). Catalysed by biliverdin reductase: BLVRA (132524860); biliverdin reductase / flavin reductase: BLVRB (132510176).
Bilirubin <=> Biliverdin. Bilirubin + NADP+ <=> Biliverdin + NADPH + H+ (R02393, EC 1.3.1.24). Catalysed by biliverdin reductase: BLVRA; biliverdin reductase / flavin reductase: BLVRB.
Cysteamine <=> Hypotaurine. Cysteamine + Oxygen <=> Hypotaurine (R02467, EC 1.13.11.19). Catalysed by cysteamine dioxygenase: ADO (132507226).
Deoxycytidine <=> Deoxyuridine. Deoxycytidine + H2O <=> Deoxyuridine + Ammonia (R02485, EC 3.5.4.5). Catalysed by cytidine deaminase: CDA.
Deoxyuridine <=> dUMP. ATP + Deoxyuridine <=> ADP + dUMP (R02099, EC 2.7.1.21). Catalysed by thymidine kinase: TK2, TK1.
Deoxyuridine <=> dUMP. dUMP + H2O <=> Deoxyuridine + Orthophosphate (R02102, EC 3.1.3.5, 3.1.3.89). Catalysed by 5'-nucleotidase: NT5C2, NT5M, NT5C, NT5C1A, NT5C1B, NT5DC4; 5'-deoxynucleotidase: HDDC2, 132531388; 5'-nucleotidase: NT5E.
Deoxyuridine <=> Uracil. Deoxyuridine + Orthophosphate <=> Uracil + 2-Deoxy-D-ribose 1-phosphate (R02484, EC 2.4.2.3, 2.4.2.1). Catalysed by uridine phosphorylase: UPP2, UPP1; purine-nucleoside phosphorylase: PNP.
(R)-Lactaldehyde <=> Methylglyoxal. (R)-Lactaldehyde + NAD+ <=> Methylglyoxal + NADH + H+ (R02527, EC 1.1.1.79). Catalysed by glyoxylate/hydroxypyruvate reductase: GRHPR.
(R)-S-Lactoylglutathione <=> Methylglyoxal. (R)-S-Lactoylglutathione <=> Glutathione + Methylglyoxal (R02530, EC 4.4.1.5). Catalysed by lactoylglutathione lyase: GLO1 (132527305).
Prostaglandin F2alpha <=> Prostaglandin E2. Prostaglandin F2alpha + NADP+ <=> Prostaglandin E2 + NADPH + H+ (R02581, EC 1.1.1.184, 1.1.1.189). Catalysed by carbonyl reductase 1: CBR1; carbonyl reductase 2: 132511937; carbonyl reductase 3: 132521329.
Prostaglandin E2 <=> Prostaglandin H2. Prostaglandin H2 <=> Prostaglandin E2 (R02265, EC 5.3.99.3). Catalysed by microsomal prostaglandin-E synthase 2: PTGES2 (132523327); microsomal prostaglandin-E synthase 1: PTGES (132522735); cytosolic prostaglandin-E synthase: PTGES3 (132529950).
N-Trimethyl-2-aminoethylphosphonate <=> CMP-N-trimethyl-2-aminoethylphosphonate. CTP + N-Trimethyl-2-aminoethylphosphonate <=> Diphosphate + CMP-N-trimethyl-2-aminoethylphosphonate (R02590, EC 2.7.7.15). Catalysed by choline-phosphate cytidylyltransferase: PCYT1B, PCYT1A.
CMP-N-trimethyl-2-aminoethylphosphonate <=> Diacylglyceryl-N-trimethyl-2-aminoethylphosphonate. CMP-N-trimethyl-2-aminoethylphosphonate + 1,2-Diacyl-sn-glycerol <=> CMP + Diacylglyceryl-N-trimethyl-2-aminoethylphosphonate (R04922, EC 2.7.8.2). Catalysed by diacylglycerol cholinephosphotransferase: CHPT1; choline/ethanolamine phosphotransferase: CEPT1.
beta-D-Fructose 2,6-bisphosphate <=> beta-D-Fructose 6-phosphate. beta-D-Fructose 2,6-bisphosphate + H2O <=> beta-D-Fructose 6-phosphate + Orthophosphate (R02731, EC 3.1.3.46). Catalysed by 6-phosphofructo-2-kinase / fructose-2,6-biphosphatase 3: PFKFB3 (132526025); fructose-2,6-bisphosphatase: 132509404, TIGAR (132530074).
beta-D-Fructose 6-phosphate <=> alpha-D-Glucose 6-phosphate. alpha-D-Glucose 6-phosphate <=> beta-D-Fructose 6-phosphate (R02740, EC 5.3.1.9). Catalysed by glucose-6-phosphate isomerase: GPI.

The pathway described above: Metabolic pathways - Lagenorhynchus albirostris (white-beaked dolphin)
KEGG pathway lalb01100
